A KEGG organism pathway
Organism: Rhodococcus sp. DN22 (Prokaryotes > Bacteria > Actinomycetota > Rhodococcus)
The steps and any description are KEGG's general ones. This genome's genes are matched to them by orthology.
Only part of this genome's gene assignments is listed here.

Reactions:
- Acetyl-CoA <=> Acetoacetyl-CoA. 2 Acetyl-CoA <=> CoA + Acetoacetyl-CoA (R00238, EC 2.3.1.9). Catalysed by acetyl-CoA C-acetyltransferase: RA302_21160, RA302_25720, RA302_27720, RA302_30965.
- 4-Aminobutanoate <=> Succinate semialdehyde. 4-Aminobutanoate + 2-Oxoglutarate <=> Succinate semialdehyde + L-Glutamate (R01648, EC 2.6.1.19). Catalysed by 4-aminobutyrate aminotransferase / (S)-3-amino-2-methylpropionate transaminase / 5-aminovalerate transaminase: gabT (RA302_03145), gabT (RA302_27080).
- Pyruvate => (S)-2-Acetolactate. (S)-2-Acetolactate + CO2 <=> 2 Pyruvate (R00226, EC 2.2.1.6). Catalysed by acetolactate synthase I/III small subunit: ilvN (RA302_11640).
- (R)-Acetoin <=> (R,R)-Butane-2,3-diol. (R,R)-Butane-2,3-diol + NAD+ <=> (R)-Acetoin + NADH + H+ (R02946, EC 1.1.1.4). Catalysed by (R,R)-butanediol dehydrogenase / meso-butanediol dehydrogenase / diacetyl reductase: RA302_19450; meso-butanediol dehydrogenase / (S,S)-butanediol dehydrogenase / diacetyl reductase: RA302_24650.
- Diacetyl => (R)-Acetoin. (R)-Acetoin + NAD+ <=> Diacetyl + NADH + H+ (R02855, EC 1.1.1.303). Catalysed by (R,R)-butanediol dehydrogenase / meso-butanediol dehydrogenase / diacetyl reductase: RA302_19450; meso-butanediol dehydrogenase / (S,S)-butanediol dehydrogenase / diacetyl reductase: RA302_24650.
- Diacetyl => (S)-Acetoin. Diacetyl + NADH + H+ <=> (S)-Acetoin + NAD+ (R09078, EC 1.1.1.304). Catalysed by meso-butanediol dehydrogenase / (S,S)-butanediol dehydrogenase / diacetyl reductase: RA302_24650.
- (S)-Acetoin <=> (S,S)-Butane-2,3-diol. (S,S)-Butane-2,3-diol + NAD+ <=> (S)-Acetoin + NADH + H+ (R03707, EC 1.1.1.76). Catalysed by meso-butanediol dehydrogenase / (S,S)-butanediol dehydrogenase / diacetyl reductase: RA302_24650.
- Crotonoyl-CoA <=> (S)-3-Hydroxybutanoyl-CoA. (S)-3-Hydroxybutanoyl-CoA <=> Crotonoyl-CoA + H2O (R03026, EC 4.2.1.17). Catalysed by enoyl-CoA hydratase: RA302_11470, RA302_19120; 3-hydroxyacyl-CoA dehydrogenase / enoyl-CoA hydratase / 3-hydroxybutyryl-CoA epimerase: RA302_02090.
- (S)-3-Hydroxybutanoyl-CoA <=> Acetoacetyl-CoA. (S)-3-Hydroxybutanoyl-CoA + NAD+ <=> Acetoacetyl-CoA + NADH + H+ (R01975, EC 1.1.1.35). Catalysed by 3-hydroxyacyl-CoA dehydrogenase / enoyl-CoA hydratase / 3-hydroxybutyryl-CoA epimerase: RA302_02090.
- (S)-3-Hydroxybutanoyl-CoA <=> (R)-3-Hydroxybutanoyl-CoA (R03276, EC 5.1.2.3). Catalysed by 3-hydroxyacyl-CoA dehydrogenase / enoyl-CoA hydratase / 3-hydroxybutyryl-CoA epimerase: RA302_02090.
- meso-2,3-Butanediol <=> (S)-Acetoin. meso-2,3-Butanediol + NAD+ <=> (S)-Acetoin + NADH + H+ (R10504, EC 1.1.1.-). Catalysed by (R,R)-butanediol dehydrogenase / meso-butanediol dehydrogenase / diacetyl reductase: RA302_19450.
- meso-2,3-Butanediol <=> (R)-Acetoin. meso-2,3-Butanediol + NAD+ <=> (R)-Acetoin + NADH + H+ (R10505, EC 1.1.1.-). Catalysed by meso-butanediol dehydrogenase / (S,S)-butanediol dehydrogenase / diacetyl reductase: RA302_24650.

The pathway described above: Butanoate metabolism - Rhodococcus sp. DN22
KEGG pathway rhoo00650
Class: Metabolism > Carbohydrate metabolism
